# Metabolic pathways - Pectobacterium aquaticum (part 5 of 9)
KEGG pathway paqu01100
Organism: Pectobacterium aquaticum (Prokaryotes > Bacteria > Enterobacteria > Pectobacterium)
Genes are placed on KEGG's reference pathway by orthology. The organism may not use every step.

## Lipoic acid biosynthesis, plants and bacteria, octanoyl-ACP => dihydrolipoyl-E2/H (module M00881, complete in this genome)
(1) Octanoyl-[acp] <=> [Lipoyl-carrier protein E2]-N6-octanoyl-L-lysine. Octanoyl-[acp] + Lipoyl-carrier protein E2 <=> [Lipoyl-carrier protein E2]-N6-octanoyl-L-lysine + Acyl-carrier protein (R12427, EC 2.3.1.181). Catalysed by lipoyl(octanoyl) transferase: lipB (DMB82_0014610).
(2) [Lipoyl-carrier protein E2]-N6-octanoyl-L-lysine <=> Enzyme N6-(dihydrolipoyl)lysine. [Lipoyl-carrier protein E2]-N6-octanoyl-L-lysine + [Fe-S] cluster scaffold protein carrying a [4Fe-4S]2+ cluster + 2 S-Adenosyl-L-methionine + 2 Reduced [2Fe-2S] ferredoxin + 8 H+ <=> Enzyme N6-(dihydrolipoyl)lysine + [Fe-S] cluster scaffold protein + 2 Hydrogen sulfide + 4 Fe2+ + 2 L-Methionine + 2 5'-Deoxyadenosine + 2 Oxidized [2Fe-2S] ferredoxin (R12423, EC 2.8.1.8). Catalysed by lipoyl synthase: lipA (DMB82_0014615).
(3) From the substrate of step 1: Octanoyl-[acp] <=> [Glycine cleavage system H]-N6-octanoyl-L-lysine. Octanoyl-[acp] + Glycine cleavage system H <=> [Glycine cleavage system H]-N6-octanoyl-L-lysine + Acyl-carrier protein (R12428, EC 2.3.1.181). Catalysed by lipoyl(octanoyl) transferase: lipB.
(4) [Glycine cleavage system H]-N6-octanoyl-L-lysine <=> Dihydrolipoylprotein. [Glycine cleavage system H]-N6-octanoyl-L-lysine + [Fe-S] cluster scaffold protein carrying a [4Fe-4S]2+ cluster + 2 S-Adenosyl-L-methionine + 2 Reduced [2Fe-2S] ferredoxin + 8 H+ <=> Dihydrolipoylprotein + [Fe-S] cluster scaffold protein + 2 Hydrogen sulfide + 4 Fe2+ + 2 L-Methionine + 2 5'-Deoxyadenosine + 2 Oxidized [2Fe-2S] ferredoxin (R12424, EC 2.8.1.8). Catalysed by lipoyl synthase: lipA.

## dTDP-D-Fuc4NAc biosynthesis, Glc-1P => dTDP-D-Fuc4NAc (module M01025, complete in this genome)
(1) D-Glucose 1-phosphate <=> dTDP-glucose. Reaction R02328 (rfbA), as in step 1 of module M00793.
(2) dTDP-glucose <=> dTDP-4-oxo-6-deoxy-D-glucose. Reaction R06513 (rffG), as in step 2 of module M00793.
(3) dTDP-4-oxo-6-deoxy-D-glucose <=> dTDP-4-amino-4,6-dideoxy-D-galactose. dTDP-4-amino-4,6-dideoxy-D-galactose + 2-Oxoglutarate <=> dTDP-4-oxo-6-deoxy-D-glucose + L-Glutamate (R04438, EC 2.6.1.59). Catalysed by dTDP-4-amino-4,6-dideoxygalactose transaminase: rffA (DMB82_0019220).
(4) dTDP-4-amino-4,6-dideoxy-D-galactose <=> dTDP-4-acetamido-4,6-dideoxy-alpha-D-galactose. Acetyl-CoA + dTDP-4-amino-4,6-dideoxy-D-galactose <=> CoA + dTDP-4-acetamido-4,6-dideoxy-alpha-D-galactose (R10142, EC 2.3.1.210). Catalysed by dTDP-4-amino-4,6-dideoxy-D-galactose acyltransferase: wecD (DMB82_0019225).

## Serine biosynthesis, glycerate-3P => serine (module M00020, complete in this genome)
(1) 3-Phospho-D-glycerate <=> 3-Phosphonooxypyruvate. 3-Phospho-D-glycerate + NAD+ <=> 3-Phosphonooxypyruvate + NADH + H+ (R01513, EC 1.1.1.95). Catalysed by D-3-phosphoglycerate dehydrogenase / 2-oxoglutarate reductase: serA (DMB82_0017585).
(2) 3-Phosphonooxypyruvate <=> O-Phospho-L-serine. O-Phospho-L-serine + 2-Oxoglutarate <=> 3-Phosphonooxypyruvate + L-Glutamate (R04173, EC 2.6.1.52). Catalysed by phosphoserine aminotransferase: serC.
(3) O-Phospho-L-serine <=> L-Serine. O-Phospho-L-serine + H2O <=> L-Serine + Orthophosphate (R00582, EC 3.1.3.3). Catalysed by phosphoserine phosphatase: serB (DMB82_0002710).

## Phenylalanine biosynthesis, chorismate => phenylpyruvate => phenylalanine (module M00024, complete in this genome)
(1) Chorismate <=> Prephenate (R01715, EC 5.4.99.5). Catalysed by chorismate mutase: DMB82_0013715; chorismate mutase / prephenate dehydratase: pheA (DMB82_0005490); chorismate mutase / prephenate dehydrogenase: tyrA (DMB82_0005485).
(2) Prephenate <=> Phenylpyruvate. Prephenate <=> Phenylpyruvate + H2O + CO2 (R01373, EC 4.2.1.51). Catalysed by chorismate mutase / prephenate dehydratase: pheA.
(3) Phenylpyruvate <=> L-Phenylalanine. L-Phenylalanine + 2-Oxoglutarate <=> Phenylpyruvate + L-Glutamate (R00694, EC 2.6.1.1, 2.6.1.57, 2.6.1.9). Catalysed by aspartate aminotransferase: DMB82_0009185; histidinol-phosphate aminotransferase: hisC; aromatic-amino-acid transaminase: DMB82_0016755.

## Tyrosine biosynthesis, chorismate => HPP => tyrosine (module M00025, complete in this genome)
(1) Chorismate <=> Prephenate. Reaction R01715 (DMB82_0013715, pheA, tyrA), as in step 1 of module M00024.
(2) Prephenate <=> 3-(4-Hydroxyphenyl)pyruvate. Prephenate + NAD+ <=> 3-(4-Hydroxyphenyl)pyruvate + CO2 + NADH + H+ (R01728, EC 1.3.1.12). Catalysed by chorismate mutase / prephenate dehydrogenase: tyrA.
(3) 3-(4-Hydroxyphenyl)pyruvate <=> L-Tyrosine. L-Tyrosine + 2-Oxoglutarate <=> 3-(4-Hydroxyphenyl)pyruvate + L-Glutamate (R00734, EC 2.6.1.1, 2.6.1.57, 2.6.1.9). Catalysed by aspartate aminotransferase: DMB82_0009185; histidinol-phosphate aminotransferase: hisC; aromatic-amino-acid transaminase: DMB82_0016755.

## Proline biosynthesis, glutamate => proline (module M00015, complete in this genome)
(1) L-Glutamate <=> L-Glutamyl 5-phosphate. ATP + L-Glutamate <=> ADP + L-Glutamyl 5-phosphate (R00239, EC 2.7.2.11). Catalysed by glutamate 5-kinase: proB (DMB82_0004970).
(2) L-Glutamyl 5-phosphate <=> L-Glutamate 5-semialdehyde. L-Glutamate 5-semialdehyde + Orthophosphate + NADP+ <=> L-Glutamyl 5-phosphate + NADPH + H+ (R03313, EC 1.2.1.41). Catalysed by glutamate-5-semialdehyde dehydrogenase: proA (DMB82_0004975).
(3) L-Glutamate 5-semialdehyde <=> (S)-1-Pyrroline-5-carboxylate. L-Glutamate 5-semialdehyde <=> (S)-1-Pyrroline-5-carboxylate + H2O (R03314). Non-enzymatic.
(4) (S)-1-Pyrroline-5-carboxylate <=> L-Proline. L-Proline + NADP+ <=> (S)-1-Pyrroline-5-carboxylate + NADPH + H+ (R01251, EC 1.5.1.2). Catalysed by pyrroline-5-carboxylate reductase: proC (DMB82_0004225).

## Phosphatidylethanolamine (PE) biosynthesis, PA => PS => PE (module M00093, complete in this genome)
(1) Phosphatidate <=> CDP-diacylglycerol. CTP + Phosphatidate <=> Diphosphate + CDP-diacylglycerol (R01799, EC 2.7.7.41). Catalysed by phosphatidate cytidylyltransferase: cdsA (DMB82_0015710).
(2) CDP-diacylglycerol <=> Phosphatidylserine. CDP-diacylglycerol + L-Serine <=> CMP + Phosphatidylserine (R01800, EC 2.7.8.8). Catalysed by CDP-diacylglycerol---serine O-phosphatidyltransferase: pssA (DMB82_0004730).
(3) Phosphatidylserine <=> Phosphatidylethanolamine. Phosphatidylserine <=> Phosphatidylethanolamine + CO2 (R02055, EC 4.1.1.65). Catalysed by phosphatidylserine decarboxylase: asd (DMB82_0017965).

## Arginine biosynthesis, ornithine => arginine (module M00844, complete in this genome)
(1) Carbamoyl phosphate + L-Ornithine <=> L-Citrulline. Carbamoyl phosphate + L-Ornithine <=> Orthophosphate + L-Citrulline (R01398, EC 2.1.3.3). Catalysed by ornithine carbamoyltransferase: argF (DMB82_0001850).
(2) L-Citrulline + L-Aspartate <=> N-(L-Arginino)succinate. ATP + L-Citrulline + L-Aspartate <=> AMP + Diphosphate + N-(L-Arginino)succinate (R01954, EC 6.3.4.5). Catalysed by argininosuccinate synthase: argG (DMB82_0019885).
(3) N-(L-Arginino)succinate <=> L-Arginine + Fumarate. N-(L-Arginino)succinate <=> Fumarate + L-Arginine (R01086, EC 4.3.2.1). Catalysed by argininosuccinate lyase: argH (DMB82_0019410).

## Cysteine biosynthesis, serine => cysteine (module M00021, complete in this genome)
(1) L-Serine <=> O-Acetyl-L-serine. L-Serine + Acetyl-CoA <=> O-Acetyl-L-serine + CoA (R00586, EC 2.3.1.30). Catalysed by serine O-acetyltransferase: cysE (DMB82_0019505).
(2) O-Acetyl-L-serine + Hydrogen sulfide <=> L-Cysteine. O-Acetyl-L-serine + Hydrogen sulfide <=> L-Cysteine + Acetate (R00897, EC 2.5.1.47). Catalysed by cysteine synthase: cysK (DMB82_0016320).

## C10-C20 isoprenoid biosynthesis, bacteria (module M00364, complete in this genome)
(1) Dimethylallyl diphosphate + Isopentenyl diphosphate <=> Geranyl diphosphate. Dimethylallyl diphosphate + Isopentenyl diphosphate <=> Diphosphate + Geranyl diphosphate (R01658, EC 2.5.1.1). Catalysed by farnesyl diphosphate synthase: ispA (DMB82_0015200).
(2) Geranyl diphosphate + Isopentenyl diphosphate <=> trans,trans-Farnesyl diphosphate. Geranyl diphosphate + Isopentenyl diphosphate <=> Diphosphate + trans,trans-Farnesyl diphosphate (R02003, EC 2.5.1.10). Catalysed by farnesyl diphosphate synthase: ispA.
(3) trans,trans-Farnesyl diphosphate + Isopentenyl diphosphate <=> Geranylgeranyl diphosphate. Reaction R02061. No gene is listed for this step.

## Glutathione biosynthesis, glutamate => glutathione (module M00118, complete in this genome)
(1) L-Glutamate <=> gamma-L-Glutamyl-L-cysteine. ATP + L-Glutamate + L-Cysteine <=> ADP + Orthophosphate + gamma-L-Glutamyl-L-cysteine (R00894, EC 6.3.2.2). Catalysed by glutamate---cysteine ligase: gshA (DMB82_0005425).
(2) gamma-L-Glutamyl-L-cysteine <=> Glutathione. ATP + gamma-L-Glutamyl-L-cysteine + Glycine <=> ADP + Orthophosphate + Glutathione (R00497, EC 6.3.2.3). Catalysed by glutathione synthase: gshB (DMB82_0017735).

## Phosphate acetyltransferase-acetate kinase pathway, acetyl-CoA => acetate (module M00579, complete in this genome)
(1) Acetyl-CoA <=> Acetyl phosphate. Acetyl-CoA + Orthophosphate <=> CoA + Acetyl phosphate (R00230, EC 2.3.1.8). Catalysed by phosphate acetyltransferase: pta (DMB82_0007380).
(2) Acetyl phosphate <=> Acetate. ATP + Acetate <=> ADP + Acetyl phosphate (R00315, EC 2.7.2.1). Catalysed by acetate kinase: ackA (DMB82_0007385).

## Glycogen degradation, glycogen => glucose-6P (module M00855, complete in this genome)
(1) Starch <=> D-Glucose 1-phosphate. Starch + Orthophosphate <=> Amylose + D-Glucose 1-phosphate (R02111, EC 2.4.1.1). Catalysed by glycogen phosphorylase: malP (DMB82_0018910), glgP (DMB82_0018945); 4-alpha-glucanotransferase: malQ (DMB82_0018905); glycogen debranching enzyme: glgX (DMB82_0018960).
(2) D-Glucose 1-phosphate <=> D-Glucose 6-phosphate (R08639, EC 5.4.2.2). Catalysed by phosphoglucomutase: pgm (DMB82_0014365).

## Proline degradation, proline => glutamate (module M00970, complete in this genome)
(1) L-Proline <=> (S)-1-Pyrroline-5-carboxylate. L-Proline + Quinone <=> (S)-1-Pyrroline-5-carboxylate + Hydroquinone (R01253, EC 1.5.5.2). Catalysed by RHH-type transcriptional regulator, proline utilization regulon repressor / proline dehydrogenase / delta 1-pyrroline-5-carboxylate dehydrogenase: putA (DMB82_0019285).
(2) (S)-1-Pyrroline-5-carboxylate <=> L-Glutamate 5-semialdehyde. L-Glutamate 5-semialdehyde <=> (S)-1-Pyrroline-5-carboxylate + H2O (R03314). Non-enzymatic.
(3) L-Glutamate 5-semialdehyde <=> L-Glutamate. L-Glutamate 5-semialdehyde + NADP+ + H2O <=> L-Glutamate + NADPH + H+ (R13148, EC 1.2.1.88). Catalysed by RHH-type transcriptional regulator, proline utilization regulon repressor / proline dehydrogenase / delta 1-pyrroline-5-carboxylate dehydrogenase: putA.

## UDP-ManNAcA biosynthesis, UDP-GlcNAc => UDP-ManNAcA (module M01014, complete in this genome)
(1) UDP-N-acetyl-alpha-D-glucosamine <=> UDP-N-acetyl-D-mannosamine (R00420, EC 5.1.3.14). Catalysed by UDP-N-acetylglucosamine 2-epimerase (non-hydrolysing): wecB (DMB82_0019240).
(2) UDP-N-acetyl-D-mannosamine <=> UDP-N-acetyl-D-mannosaminouronate. UDP-N-acetyl-D-mannosamine + 2 NAD+ + H2O <=> UDP-N-acetyl-D-mannosaminouronate + 2 NADH + 2 H+ (R03317, EC 1.1.1.336). Catalysed by UDP-N-acetyl-D-mannosaminuronic acid dehydrogenase: wecC (DMB82_0019235).

## Reductive pentose phosphate cycle (Calvin cycle) (module M00165, partly present)
(1) CO2 + D-Ribulose 1,5-bisphosphate <=> 3-Phospho-D-glycerate. Reaction R00024. No gene is listed for this step.
(2) 3-Phospho-D-glycerate <=> 3-Phospho-D-glyceroyl phosphate. Reaction R01512 (pgk), as in step 7 of module M00001.
(3) 3-Phospho-D-glyceroyl phosphate <=> D-Glyceraldehyde 3-phosphate. Reaction R01061 (gapA), as in step 6 of module M00001.
(4) D-Glyceraldehyde 3-phosphate <=> Glycerone phosphate. Reaction R01015 (tpiA, DMB82_0016435), as in step 5 of module M00001.
(5) D-Glyceraldehyde 3-phosphate + Glycerone phosphate <=> D-Fructose 1,6-bisphosphate. Reaction R01068 (fbaA), as in step 4 of module M00001.
(6) D-Fructose 1,6-bisphosphate <=> D-Fructose 6-phosphate. Reaction R00762 (glpX, fbp), as in step 8 of module M00003.
(7) D-Fructose 6-phosphate + D-Glyceraldehyde 3-phosphate <=> D-Erythrose 4-phosphate + D-Xylulose 5-phosphate. Reaction R01067 (tkt), as in step 8 of module M00004.
(8) D-Erythrose 4-phosphate + Glycerone phosphate <=> Sedoheptulose 1,7-bisphosphate. Sedoheptulose 1,7-bisphosphate <=> Glycerone phosphate + D-Erythrose 4-phosphate (R01829, EC 4.1.2.13). Catalysed by fructose-bisphosphate aldolase, class II: fbaA.
(9) From the product of step 7: D-Erythrose 4-phosphate + D-Fructose 6-phosphate <=> Sedoheptulose 7-phosphate + D-Glyceraldehyde 3-phosphate. Reaction R08575 (tal), as in step 7 of module M00004.
(10) From the product of step 8: Sedoheptulose 1,7-bisphosphate <=> Sedoheptulose 7-phosphate. Reaction R01845. No gene is listed for this step.
(11) Sedoheptulose 7-phosphate + D-Glyceraldehyde 3-phosphate <=> D-Ribose 5-phosphate + D-Xylulose 5-phosphate. Reaction R01641 (tkt), as in step 6 of module M00004.
(12) D-Ribose 5-phosphate <=> D-Ribulose 5-phosphate. Reaction R01056 (rpiA, rpiB), as in step 5 of module M00004.
(13) From the product of step 11: D-Xylulose 5-phosphate <=> D-Ribulose 5-phosphate. Reaction R01529 (rpe), as in step 4 of module M00004.
(14) D-Ribulose 5-phosphate <=> D-Ribulose 1,5-bisphosphate. ATP + D-Ribulose 5-phosphate <=> ADP + D-Ribulose 1,5-bisphosphate (R01523, EC 2.7.1.19). Catalysed by phosphoribulokinase: DMB82_0018530.

## Reductive citrate cycle (Arnon-Buchanan cycle) (module M00173, partly present)
(1) Acetyl-CoA <=> Pyruvate. Reaction R01196 or R10866. No gene is listed for this step.
(2) Pyruvate <=> Phosphoenolpyruvate. ATP + Pyruvate + H2O <=> AMP + Phosphoenolpyruvate + Orthophosphate (R00199, EC 2.7.9.2). Catalysed by pyruvate, water dikinase: ppsA (DMB82_0009305).
(3) Phosphoenolpyruvate <=> Oxaloacetate. Orthophosphate + Oxaloacetate <=> H2O + Phosphoenolpyruvate + CO2 (R00345, EC 4.1.1.31). Catalysed by phosphoenolpyruvate carboxylase: ppc (DMB82_0019445).
(4) Oxaloacetate <=> (S)-Malate. Reaction R00342 (mdh), as in step 10 of module M00009.
(5) (S)-Malate <=> Fumarate. Reaction R01082 (DMB82_0016215, fumC), as in step 9 of module M00009.
(6) Fumarate <=> Succinate. Reaction R02164 (sdhA, DMB82_0014250, sdhC, sdhD, frdA, DMB82_0017985, frdC, frdD), as in step 8 of module M00009. Alternatively: Succinate + NAD+ <=> Fumarate + NADH + H+ (R00402, EC 1.3.1.6). Catalysed by fumarate reductase (NADH): DMB82_0009840.
(7) Succinate <=> Succinyl-CoA. Reaction R00405 (sucD, sucC), as in step 7 of module M00009.
(8) Succinyl-CoA <=> 2-Oxoglutarate. Reaction R01197. No gene is listed for this step.
(9) 2-Oxoglutarate <=> Isocitrate. Reaction R00267 (icd), as in step 3 of module M00009.
(10) Isocitrate <=> cis-Aconitate. Reaction R01900 (acnB, acnA), as in step 2 of module M00009.
(11) cis-Aconitate <=> Citrate. Reaction R01325 (acnB, acnA), as in step 2 of module M00009.
(12) Citrate <=> (3S)-Citryl-CoA. Reaction R01322. No gene is listed for this step.
(13) (3S)-Citryl-CoA <=> Oxaloacetate + Acetyl-CoA. Reaction R00354. No gene is listed for this step.

## Formaldehyde assimilation, serine pathway (module M00346, partly present)
(1) Glycine <=> L-Serine. 5,10-Methylenetetrahydrofolate + Glycine + H2O <=> Tetrahydrofolate + L-Serine (R00945, EC 2.1.2.1). Catalysed by glycine hydroxymethyltransferase: DMB82_0006060.
(2) L-Serine <=> Hydroxypyruvate. Reaction R00588. No gene is listed for this step.
(3) Hydroxypyruvate <=> D-Glycerate. D-Glycerate + NAD+ <=> Hydroxypyruvate + NADH + H+ (R01388, EC 1.1.1.29, 1.1.1.81). Catalysed by glycerate dehydrogenase: DMB82_0008590; glyoxylate/hydroxypyruvate/2-ketogluconate reductase: ghrB (DMB82_0020015).
(4) D-Glycerate <=> 2-Phospho-D-glycerate. D-Glycerate + ATP <=> 2-Phospho-D-glycerate + ADP (R08572, EC 2.7.1.165). Catalysed by glycerate 2-kinase: DMB82_0004475.
(5) 2-Phospho-D-glycerate <=> Phosphoenolpyruvate. Reaction R00658 (eno), as in step 9 of module M00001.
(6) Phosphoenolpyruvate <=> Oxaloacetate. Reaction R00345 (ppc), as in step 3 of module M00173.
(7) Oxaloacetate <=> (S)-Malate. Reaction R00342 (mdh), as in step 10 of module M00009.
(8) (S)-Malate <=> L-Malyl-CoA. Reaction R01256. No gene is listed for this step.
(9) L-Malyl-CoA <=> Glyoxylate. Reaction R00473. No gene is listed for this step.
(10) Glyoxylate <=> Glycine. Reaction R00588. No gene is listed for this step.

## Methylcitrate cycle (module M00982, partly present)
(1) Oxaloacetate + Propanoyl-CoA <=> 2-Methylcitrate. Reaction R00931. No gene is listed for this step.
(2) 2-Methylcitrate <=> 2-Methyl-trans-aconitate. Reaction R11263. No gene is listed for this step.
(3) 2-Methyl-trans-aconitate <=> (Z)-But-2-ene-1,2,3-tricarboxylate. Reaction R11264. No gene is listed for this step.
(4) (Z)-But-2-ene-1,2,3-tricarboxylate <=> (2S,3R)-3-Hydroxybutane-1,2,3-tricarboxylate. (2S,3R)-3-Hydroxybutane-1,2,3-tricarboxylate <=> (Z)-But-2-ene-1,2,3-tricarboxylate + H2O (R04425, EC 4.2.1.99). Catalysed by aconitate hydratase 2 / 2-methylisocitrate dehydratase: acnB; aconitate hydratase A / 2-methylisocitrate dehydratase: acnA.
(5) (2S,3R)-3-Hydroxybutane-1,2,3-tricarboxylate <=> Succinate. (2S,3R)-3-Hydroxybutane-1,2,3-tricarboxylate <=> Pyruvate + Succinate (R00409, EC 4.1.3.30). Catalysed by isocitrate/methylisocitrate lyase: aceA.
(6) Succinate <=> Fumarate. Reaction R02164 (sdhA, DMB82_0014250, sdhC, sdhD, frdA, DMB82_0017985, frdC, frdD), as in step 8 of module M00009.
(7) Fumarate <=> (S)-Malate. Reaction R01082 (DMB82_0016215, fumC), as in step 9 of module M00009.
(8) (S)-Malate <=> Oxaloacetate. Reaction R00342 (mdh), as in step 10 of module M00009. Alternatively: Reaction R00361 (mqo), as in step 10 of module M00009.

## Ascorbate degradation, ascorbate => D-xylulose-5P (module M00550, partly present)
(1) Ascorbate <=> L-Ascorbate 6-phosphate. Protein N(pi)-phospho-L-histidine + Ascorbate <=> Protein histidine + L-Ascorbate 6-phosphate (R07671, EC 2.7.1.194). Catalysed by ascorbate PTS system EIIA or EIIAB component: DMB82_0011245, DMB82_0016970; ascorbate PTS system EIIB component: DMB82_0011230, DMB82_0016975; ascorbate PTS system EIIC component: DMB82_0011235, DMB82_0016980.
(2) L-Ascorbate 6-phosphate <=> 3-Dehydro-L-gulonate 6-phosphate. Reaction R07677. No gene is listed for this step.
(3) 3-Dehydro-L-gulonate 6-phosphate <=> L-Xylulose 5-phosphate. 3-Dehydro-L-gulonate 6-phosphate + H+ <=> L-Xylulose 5-phosphate + CO2 (R07125, EC 4.1.1.85). Catalysed by 3-dehydro-L-gulonate-6-phosphate decarboxylase: ulaD (DMB82_0017655).
(4) L-Xylulose 5-phosphate <=> L-Ribulose 5-phosphate. L-Ribulose 5-phosphate <=> L-Xylulose 5-phosphate (R03244, EC 5.1.3.22). Catalysed by L-ribulose-5-phosphate 3-epimerase: DMB82_0017660.
(5) L-Ribulose 5-phosphate <=> D-Xylulose 5-phosphate (R05850, EC 5.1.3.4). Catalysed by L-ribulose-5-phosphate 4-epimerase: araD (DMB82_0009805), araD (DMB82_0017665).

## Adenine ribonucleotide degradation, AMP => Urate (module M00958, partly present)
(1) AMP <=> IMP. Reaction R00181. No gene is listed for this step.
(2) IMP <=> Inosine. IMP + H2O <=> Inosine + Orthophosphate (R01126, EC 3.1.3.5, 3.1.3.-). Catalysed by 5'-nucleotidase: DMB82_0016045; 5'-nucleotidase / UDP-sugar diphosphatase: ushA (DMB82_0014940); GMP/IMP 5'-nucleotidase: yrfG (DMB82_0018715).
(3) From the substrate of step 1: AMP <=> Adenosine. AMP + H2O <=> Adenosine + Orthophosphate (R00183, EC 3.1.3.5). Catalysed by 5'-nucleotidase: DMB82_0016045; 5'-nucleotidase / UDP-sugar diphosphatase: ushA.
(4) Adenosine <=> Inosine. Adenosine + H2O <=> Inosine + Ammonia (R01560, EC 3.5.4.4). Catalysed by adenosine deaminase: add (DMB82_0010825); purine-nucleoside/S-methyl-5'-thioadenosine phosphorylase / adenosine deaminase: pgeF.
(5) Inosine <=> Hypoxanthine. Inosine + Orthophosphate <=> Hypoxanthine + alpha-D-Ribose 1-phosphate (R01863, EC 2.4.2.1). Catalysed by purine-nucleoside phosphorylase: deoD (DMB82_0003700); purine-nucleoside/S-methyl-5'-thioadenosine phosphorylase / adenosine deaminase: pgeF; purine/pyrimidine-nucleoside phosphorylase: ppnP (DMB82_0015340).
(6) Hypoxanthine <=> Xanthine. Reaction R01768 or R01769. No gene is listed for this step.
(7) Xanthine <=> Urate. Reaction R02103 or R02107. No gene is listed for this step.

## GABA (gamma-Aminobutyrate) shunt (module M00027, partly present)
(1) L-Glutamate <=> 4-Aminobutanoate. Reaction R00261. No gene is listed for this step.
(2) 4-Aminobutanoate <=> Succinate semialdehyde. 4-Aminobutanoate + 2-Oxoglutarate <=> Succinate semialdehyde + L-Glutamate (R01648, EC 2.6.1.19). Catalysed by 4-aminobutyrate aminotransferase: DMB82_0010135.
(3) Succinate semialdehyde <=> Succinate. Succinate semialdehyde + NAD+ + H2O <=> Succinate + NADH + H+ (R00713, EC 1.2.1.16). Catalysed by succinate-semialdehyde dehydrogenase / glutarate-semialdehyde dehydrogenase: DMB82_0010140. Alternatively: Succinate semialdehyde + NADP+ + H2O <=> Succinate + NADPH + H+ (R00714, EC 1.2.1.16, 1.2.1.79). Catalysed by succinate-semialdehyde dehydrogenase / glutarate-semialdehyde dehydrogenase: DMB82_0010140.

## C1-unit interconversion, prokaryotes (module M00140, partly present)
(1) Tetrahydrofolate <=> 5,10-Methylenetetrahydrofolate. Reaction R00945 (DMB82_0006060), as in step 1 of module M00346.
(2) 5,10-Methylenetetrahydrofolate <=> 5,10-Methenyltetrahydrofolate. 5,10-Methylenetetrahydrofolate + NADP+ <=> 5,10-Methenyltetrahydrofolate + NADPH (R01220, EC 1.5.1.5). Catalysed by methylenetetrahydrofolate dehydrogenase (NADP+) / methenyltetrahydrofolate cyclohydrolase: folD (DMB82_0006905).
(3) 5,10-Methenyltetrahydrofolate <=> 10-Formyltetrahydrofolate. 5,10-Methenyltetrahydrofolate + H2O <=> 10-Formyltetrahydrofolate + H+ (R01655, EC 3.5.4.9). Catalysed by methylenetetrahydrofolate dehydrogenase (NADP+) / methenyltetrahydrofolate cyclohydrolase: folD.
(4) 10-Formyltetrahydrofolate <=> Tetrahydrofolate. Reaction R00943. No gene is listed for this step.

## Isoleucine biosynthesis, pyruvate => 2-oxobutanoate (module M00535, partly present)
(1) Pyruvate <=> (R)-2-Methylmalate. Reaction R07399. No gene is listed for this step.
(2) (R)-2-Methylmalate <=> 2-Methylmaleate. (R)-2-Methylmalate <=> 2-Methylmaleate + H2O (R03896, EC 4.2.1.35). Catalysed by 3-isopropylmalate/(R)-2-methylmalate dehydratase large subunit: leuC; 3-isopropylmalate/(R)-2-methylmalate dehydratase small subunit: leuD.
(3) 2-Methylmaleate <=> D-erythro-3-Methylmalate. 2-Methylmaleate + H2O <=> D-erythro-3-Methylmalate (R03898, EC 4.2.1.35). Catalysed by 3-isopropylmalate/(R)-2-methylmalate dehydratase large subunit: leuC; 3-isopropylmalate/(R)-2-methylmalate dehydratase small subunit: leuD.
(4) D-erythro-3-Methylmalate <=> 2-Oxobutanoate. 2-Oxobutanoate + CO2 + NADH + H+ <=> D-erythro-3-Methylmalate + NAD+ (R00994, EC 1.1.1.85). Catalysed by 3-isopropylmalate dehydrogenase: leuB.

## Cysteine biosynthesis, methionine => cysteine (module M00609, partly present)
(1) L-Methionine <=> S-Adenosyl-L-methionine. Reaction R00177 (metK), as in step 1 of module M00034.
(2) S-Adenosyl-L-methionine <=> S-Adenosyl-L-homocysteine. Reaction R10404. No gene is listed for this step.
(3) S-Adenosyl-L-homocysteine <=> S-Ribosyl-L-homocysteine. S-Adenosyl-L-homocysteine + H2O <=> S-Ribosyl-L-homocysteine + Adenine (R00194, EC 3.2.2.9). Catalysed by adenosylhomocysteine nucleosidase: mtnN.
(4) S-Ribosyl-L-homocysteine <=> L-Homocysteine. S-Ribosyl-L-homocysteine <=> (S)-4,5-Dihydroxypentane-2,3-dione + L-Homocysteine (R01291, EC 4.4.1.21). Catalysed by S-ribosylhomocysteine lyase: luxS (DMB82_0005430).
(5) L-Homocysteine <=> L-Cystathionine. Reaction R10305. No gene is listed for this step.
(6) L-Cystathionine <=> L-Cysteine. Reaction R01001. No gene is listed for this step.

## Thiamine salvage pathway, HMP/HET => TMP (module M00899, partly present)
(1) 5-(2-Hydroxyethyl)-4-methylthiazole <=> 4-Methyl-5-(2-phosphooxyethyl)thiazole. Reaction R04448. No gene is listed for this step.
(2) New starting compound: 4-Amino-5-hydroxymethyl-2-methylpyrimidine <=> 4-Amino-2-methyl-5-(phosphooxymethyl)pyrimidine. ATP + 4-Amino-5-hydroxymethyl-2-methylpyrimidine <=> ADP + 4-Amino-2-methyl-5-(phosphooxymethyl)pyrimidine (R03471, EC 2.7.1.49). Catalysed by hydroxymethylpyrimidine/phosphomethylpyrimidine kinase: thiD.
(3) 4-Amino-2-methyl-5-(phosphooxymethyl)pyrimidine <=> 4-Amino-5-hydroxymethyl-2-methylpyrimidine diphosphate. Reaction R04509 (thiD), as in step 7 of module M00127.
(4) 4-Amino-5-hydroxymethyl-2-methylpyrimidine diphosphate + 4-Methyl-5-(2-phosphooxyethyl)thiazole <=> Thiamin monophosphate. 4-Amino-5-hydroxymethyl-2-methylpyrimidine diphosphate + 4-Methyl-5-(2-phosphooxyethyl)thiazole <=> Diphosphate + Thiamin monophosphate (R03223, EC 2.5.1.3). Catalysed by thiamine-phosphate pyrophosphorylase: thiE.

## Guanine ribonucleotide degradation, GMP => Urate (module M00959, partly present)
(1) GMP <=> Guanosine. GMP + H2O <=> Guanosine + Orthophosphate (R01227, EC 3.1.3.5, 3.1.3.-). Catalysed by 5'-nucleotidase: DMB82_0016045; 5'-nucleotidase / UDP-sugar diphosphatase: ushA; GMP/IMP 5'-nucleotidase: yrfG.
(2) Guanosine <=> Guanine. Guanosine + Orthophosphate <=> Guanine + alpha-D-Ribose 1-phosphate (R02147, EC 2.4.2.1). Catalysed by purine-nucleoside phosphorylase: deoD; purine-nucleoside/S-methyl-5'-thioadenosine phosphorylase / adenosine deaminase: pgeF; purine/pyrimidine-nucleoside phosphorylase: ppnP.
(3) Guanine <=> Xanthine. Reaction R01676. No gene is listed for this step.
(4) Xanthine <=> Urate. Reaction R02103 or R02107. No gene is listed for this step.

## GDP-DDmanHep biosynthesis, sedoheptulose-7P => GDP-DDmanHep (module M01028, partly present)
(1) Sedoheptulose 7-phosphate <=> D-glycero-alpha-D-manno-Heptose 7-phosphate (R09769, EC 5.3.1.28). Catalysed by D-sedoheptulose 7-phosphate isomerase: lpcA.
(2) D-glycero-alpha-D-manno-Heptose 7-phosphate <=> D-glycero-alpha-D-manno-Heptose 1,7-bisphosphate. Reaction R09770. No gene is listed for this step.
(3) D-glycero-alpha-D-manno-Heptose 1,7-bisphosphate <=> D-glycero-alpha-D-manno-Heptose 1-phosphate. D-glycero-alpha-D-manno-Heptose 1,7-bisphosphate + H2O <=> D-glycero-alpha-D-manno-Heptose 1-phosphate + Orthophosphate (R09771, EC 3.1.3.83). Catalysed by D-glycero-D-manno-heptose 1,7-bisphosphate phosphatase: gmhB.
(4) D-glycero-alpha-D-manno-Heptose 1-phosphate <=> GDP-D-glycero-alpha-D-manno-heptose. Reaction R09772. No gene is listed for this step.

## Further reactions
3-Oxopropanoate <=> 3-Hydroxypropanoate. 3-Hydroxypropanoate + NADP+ <=> 3-Oxopropanoate + NADPH + H+ (R09289, EC 1.1.1.-). Catalysed by 3-hydroxy acid dehydrogenase / malonic semialdehyde reductase: ydfG (DMB82_0010770).
3-Hydroxypropionyl-CoA <=> Propenoyl-CoA. 3-Hydroxypropionyl-CoA <=> Propenoyl-CoA + H2O (R03045, EC 4.2.1.17). Catalysed by 3-hydroxyacyl-CoA dehydrogenase / enoyl-CoA hydratase / 3-hydroxybutyryl-CoA epimerase: fadJ; 3-hydroxyacyl-CoA dehydrogenase / enoyl-CoA hydratase / 3-hydroxybutyryl-CoA epimerase / enoyl-CoA isomerase: fadB.
Propenoyl-CoA <=> Propanoyl-CoA. Propanoyl-CoA + NADP+ <=> Propenoyl-CoA + NADPH + H+ (R00919, EC 1.3.1.-). Catalysed by acrylyl-CoA reductase (NADPH): DMB82_0001260.
2-Hydroxymuconate <=> gamma-Oxalocrotonate (R03966, EC 5.3.2.6). Catalysed by 4-oxalocrotonate tautomerase: pptA (DMB82_0010765), DMB82_0016520.
4-Hydroxy-2-oxopentanoate <=> Pyruvate + Acetaldehyde. Acetaldehyde + Pyruvate <=> 4-Hydroxy-2-oxopentanoate (R00750, EC 4.1.3.39). Catalysed by 4-hydroxy 2-oxovalerate aldolase: DMB82_0020230.
Acetaldehyde <=> Acetyl-CoA. Acetaldehyde + CoA + NAD+ <=> Acetyl-CoA + NADH + H+ (R00228, EC 1.2.1.10). Catalysed by acetaldehyde dehydrogenase / alcohol dehydrogenase: adhE (DMB82_0011080).
2-Hydroxy-5-methyl-cis,cis-muconate <=> 2-Oxo-5-methyl-cis-muconate (R05389, EC 5.3.2.6). Catalysed by 4-oxalocrotonate tautomerase: pptA, DMB82_0016520.
3-Oxo-OPC8-CoA <=> OPC6-CoA. OPC6-CoA + Acetyl-CoA <=> CoA + 3-Oxo-OPC8-CoA (R07891, EC 2.3.1.16). Catalysed by acetyl-CoA acyltransferase: fadI, fadA.
3-Oxo-OPC6-CoA <=> OPC4-CoA. OPC4-CoA + Acetyl-CoA <=> CoA + 3-Oxo-OPC6-CoA (R07895, EC 2.3.1.16). Catalysed by acetyl-CoA acyltransferase: fadI, fadA.
3-Oxo-OPC4-CoA <=> (+)-7-Isojasmonic acid CoA. (+)-7-Isojasmonic acid CoA + Acetyl-CoA <=> CoA + 3-Oxo-OPC4-CoA (R07899, EC 2.3.1.16). Catalysed by acetyl-CoA acyltransferase: fadI, fadA.
2-Oxoglutarate <=> L-Glutamate. L-Glutamate + NADP+ + H2O <=> 2-Oxoglutarate + Ammonia + NADPH + H+ (R00248, EC 1.4.1.13, 1.4.1.4). Catalysed by glutamate dehydrogenase (NADP+): gdhA (DMB82_0020290); glutamate synthase (NADPH) large chain: gltB (DMB82_0001495); glutamate synthase (NADPH) small chain: DMB82_0001490.
trans-Anhydromevalonate 5-phosphate <=> Isopentenyl phosphate. trans-Anhydromevalonate 5-phosphate <=> Isopentenyl phosphate + CO2 (R12895, EC 4.1.1.126). Catalysed by flavin prenyltransferase: DMB82_0007330.
5-Oxopentanoate <=> Glutarate. 5-Oxopentanoate + NAD+ + H2O <=> Glutarate + NADH + H+ (R02401, EC 1.2.1.20). Catalysed by succinate-semialdehyde dehydrogenase / glutarate-semialdehyde dehydrogenase: DMB82_0010140.
